One subsystem of Lactobacillus gallinarum strain An153 (Tjmoutinho/Lactobacillus), a genome-scale metabolic model of Lactobacillus gallinarum: 18 reactions and 4 genes.
The model file names no subsystems; reactions are grouped by the subsystem or pathway that their identifiers have in BiGG, VMH, KEGG or MetaCyc, so a group may be only a fragment of its pathway.

1. Dodecanoyl-[acyl-carrier protein]:malonyl-CoA C-acyltransferase(decarboxylating, oxoacyl- and enoyl-reducing), EC 1.3.1.9, 2.3.1.86
   NADH + 2 H+ + (2E)-Dodecenoyl-[acp] => NAD + Dodecanoyl-ACP  (cytosol)
   Genes: 52242_._5_._peg_._1643

2. dodecanoyl-[acyl-carrier-protein]:malonyl-[acyl-carrier-protein] C-acyltransferase (decarboxylating), EC 2.3.1.179, 2.3.1.180, 2.3.1.41
   Dodecanoyl-ACP + Malonyl-acyl-carrierprotein- => CO2 + 3-oxotetradecanoyl-acp + ACP  (cytosol)
   Genes: 52242_._5_._peg_._1649 and 52242_._5_._peg_._1653

3. [Acyl-carrier-protein] acetyltransferase
   CoA + H+ + hexadecanoyl-acp <=> Palmitoyl-CoA + ACP  (cytosol)
   Genes: 52242_._5_._peg_._1651

4. Malonyl-CoA:[acyl-carrier-protein] S-malonyltransferase, EC 2.3.1.39, 2.3.1.85, 2.3.1.86
   H+ + Malonyl-CoA + ACP <=> CoA + Malonyl-acyl-carrierprotein-  (cytosol)
   Genes: 52242_._5_._peg_._1651

5. butyryl-[acyl-carrier protein]:malonyl-[acyl-carrier-protein] C-acyltransferase (decarboxylating), EC 2.3.1.179, 2.3.1.180, 2.3.1.41
   Butyryl-ACP + Malonyl-acyl-carrierprotein- => CO2 + 3-Oxohexanoyl-[acp] + ACP  (cytosol)
   Genes: 52242_._5_._peg_._1649 and 52242_._5_._peg_._1653

6. acetyl-CoA:[acyl-carrier-protein] S-acetyltransferase, EC 2.3.1.179, 2.3.1.180, 2.3.1.38
   Acetyl-CoA + ACP <=> CoA + Acetyl-ACP  (cytosol)
   Genes: 52242_._5_._peg_._1649 and 52242_._5_._peg_._1653

7. Acyl-[acyl-carrier-protein]:malonyl-[acyl-carrier-protein] C-acyltransferase (decarboxylating), EC 2.3.1.179, 2.3.1.180, 2.3.1.41
   Malonyl-acyl-carrierprotein- + Acetyl-ACP => CO2 + Acetoacetyl-ACP + ACP  (cytosol)
   Genes: 52242_._5_._peg_._1649 and 52242_._5_._peg_._1653

8. hexanoyl-[acyl-carrier protein]:malonyl-[acyl-carrier-protein] C-acyltransferase (decarboxylating), EC 2.3.1.179, 2.3.1.180, 2.3.1.41
   H+ + Hexanoyl-ACP + Malonyl-acyl-carrierprotein- => CO2 + 3-oxooctanoyl-acp + ACP  (cytosol)
   Genes: 52242_._5_._peg_._1649 and 52242_._5_._peg_._1653

9. Decanoyl-[acyl-carrier protein]:malonyl-[acyl-carrier-protein] C-acyltransferase (decarboxylating), EC 2.3.1.179, 2.3.1.180, 2.3.1.41
   Decanoyl-ACP + Malonyl-acyl-carrierprotein- => CO2 + 3-oxododecanoyl-acp + ACP  (cytosol)
   Genes: 52242_._5_._peg_._1649 and 52242_._5_._peg_._1653

10. Tetradecanoyl-[acyl-carrier protein]:malonyl-[acyl-carrier-protein] C-acyltransferase (decarboxylating), EC 2.3.1.179, 2.3.1.180, 2.3.1.41
   Myristoyl-ACP + Malonyl-acyl-carrierprotein- => CO2 + 3-oxohexadecanoyl-acp + ACP  (cytosol)
   Genes: 52242_._5_._peg_._1649 and 52242_._5_._peg_._1653

11. Octanoyl-[acyl-carrier protein]:malonyl-[acyl-carrier-protein] C-acyltransferase (decarboxylating), EC 2.3.1.179, 2.3.1.180, 2.3.1.41
   Octanoyl-ACP + Malonyl-acyl-carrierprotein- => CO2 + 3-oxodecanoyl-acp + ACP  (cytosol)
   Genes: 52242_._5_._peg_._1649 and 52242_._5_._peg_._1653

12. Decanoyl-[acyl-carrier protein]:malonyl-CoA C-acyltransferase(decarboxylating, oxoacyl- and enoyl-reducing), EC 1.3.1.9, 2.3.1.86
   NADH + 2 H+ + (2E)-Decenoyl-[acp] => NAD + Decanoyl-ACP  (cytosol)
   Genes: 52242_._5_._peg_._1643

13. Butyryl-[acyl-carrier protein]:malonyl-CoA C-acyltransferase(decarboxylating, oxoacyl- and enoyl-reducing), EC 1.3.1.9, 2.3.1.86
   NADH + 2 H+ + But-2-enoyl-[acyl-carrier protein] => NAD + Butyryl-ACP  (cytosol)
   Genes: 52242_._5_._peg_._1643

14. rxn07579, EC 1.3.1.-, 1.3.1.9
   NADH + H+ + (2E)-Octadecenoyl-[acp] <=> NAD + Stearoyl-[acyl-carrier protein]  (cytosol)
   Genes: 52242_._5_._peg_._1643

15. Octanoyl-[acyl-carrier protein]:malonyl-CoA C-acyltransferase(decarboxylating, oxoacyl- and enoyl-reducing), EC 1.3.1.9, 2.3.1.86
   NADH + H+ + (2E)-Octenoyl-[acp] => NAD + Octanoyl-ACP  (cytosol)
   Genes: 52242_._5_._peg_._1643

16. Hexadecanoyl-[acyl-carrier protein]:malonyl-CoA C-acyltransferase(decarboxylating, oxoacyl- and enoyl-reducing), EC 1.3.1.9, 2.3.1.86
   NADH + H+ + (2E)-Hexadecenoyl-[acp] => NAD + hexadecanoyl-acp  (cytosol)
   Genes: 52242_._5_._peg_._1643

17. Tetradecanoyl-[acyl-carrier protein]:malonyl-CoA C-acyltransferase(decarboxylating, oxoacyl- and enoyl-reducing), EC 1.3.1.9, 2.3.1.86
   NADH + 2 H+ + (2E)-Tetradecenoyl-[acp] => NAD + Myristoyl-ACP  (cytosol)
   Genes: 52242_._5_._peg_._1643

18. Hexanoyl-[acyl-carrier protein]:malonyl-CoA C-acyltransferase(decarboxylating, oxoacyl- and enoyl-reducing), EC 1.3.1.9, 2.3.1.86
   NADH + H+ + (2E)-Hexenoyl-[acp] => NAD + Hexanoyl-ACP  (cytosol)
   Genes: 52242_._5_._peg_._1643

Subsystem: Fatty acid biosynthesis